One subsystem of . (ModelSEED/MicrobiomeNotebooks), a genome-scale metabolic model of Solobacterium moorei DSM 22971: 3 reactions and 3 genes.
The model file names no subsystems; reactions are grouped by the subsystem or pathway that their identifiers have in BiGG, VMH, KEGG or MetaCyc, so a group may be only a fragment of its pathway.

- ATP + H+ + 4-Amino-5-phosphomethyl-2-methylpyrimidine => ADP + 4-Amino-2-methyl-5-diphosphomethylpyrimidine in the cytosol. ATP:4-amino-2-methyl-5-phosphomethylpyrimidine phosphotransferase (EC 2.7.4.7), encoded by DIOFOH_12780.
- ATP + Thiamin => AMP + TPP + H+ in the cytosol. ATP:thiamine diphosphotransferase (EC 2.7.6.2), encoded by DIOFOH_05705 or DIOFOH_05705.
- Pyruvate + H+ + Glyceraldehyde3-phosphate => CO2 + 1-deoxy-D-xylulose5-phosphate in the cytosol. 1-Deoxy-D-xylulose-5-phosphate pyruvate-lyase (carboxylating) (EC 2.2.1.7), encoded by DIOFOH_07200.

Genes: DIOFOH_12780, DIOFOH_05705, DIOFOH_07200

Subsystem: Thiamine metabolism